A KEGG organism pathway
Organism: Mycobacterium canettii CIPT 140060008 (Prokaryotes > Bacteria > Actinomycetota > Mycobacterium)
Derived from the reference map by orthology, which does not show that the pathway is active here.

## Interactions and regulation (reference wiring, genes placed by orthology)
iscS activates cysA/sseB/sseA.
moaD/moaX/BN44_11501 [moaD] binds moeB.
moaD/moaX/BN44_11501 [moaD] activates moaE/moaX.
iscS activates moeB.

## Genes
iscS (BN44_60519): Putative cysteine desulfurase IscS (NifS protein homolog) (nitrogenase metalloclusters biosynthesis protein NifS) [K04487; EC 2.8.1.7]
cysA (BN44_10889): Putative thiosulfate sulfurtransferase CysA2 (rhodanese-like protein) (thiosulfate cyanide transsulfurase) (thiosulfate thiotransferase) [K01011; EC 2.8.1.1, 2.8.1.2]
sseB (BN44_50236): Putative thiosulfate sulfurtransferase SseB [K01011; EC 2.8.1.1, 2.8.1.2]
sseA (BN44_70074): Putative thiosulfate sulfurtransferase SseA (rhodanese) (thiosulfate cyanide transsulfurase) (thiosulfate thiotransferase) [K01011; EC 2.8.1.1, 2.8.1.2]
trmU (BN44_60518): Putative tRNA (5-methylaminomethyl-2-thiouridylate)-methyltransferase TrmU [K00566; EC 2.8.1.13]
moaE (BN44_10948): Putative molybdenum cofactor biosynthesis protein E2 MoaE2 (molybdopterin converting factor large subunit) (molybdopterin [MPT] converting factor, subunit 2) [K03635; EC 2.8.1.12]
moaA (BN44_10951): Molybdopterin biosynthesis protein A [K03639; EC 4.1.99.22]
moaA (BN44_60628): Putative molybdenum cofactor biosynthesis protein A MoaA1 [K03639; EC 4.1.99.22]
moaA (BN44_70122): Molybdopterin cofactor biosynthesis protein A [K03639; EC 4.1.99.22]
moaD (BN44_10950): Putative molybdenum cofactor biosynthesis protein D 2 MoaD2 (molybdopterin converting factor small subunit) (molybdopterin [MPT] converting factor, subunit 1) [K03636]
BN44_11501: Conserved protein of unknown function, 9.5 kDa culture filtrate antigen cfp10A [K03636]
moaX (BN44_70119): Putative Moad-MoaE fusion protein MoaX [K21142; EC 2.8.1.12]
moeB (BN44_60723): Putative molybdopterin biosynthesis-like protein MoeZ [K21147; EC 2.7.7.80, 2.7.7.-, 2.8.1.11, 2.8.1.-]
moaC (BN44_10946): Putative molybdenum cofactor biosynthesis protein C 2 MoaC2 [K03637; EC 4.6.1.17]
moaC (BN44_70120): Molybdenum cofactor biosynthesis protein C3 MoaC3 [K03637; EC 4.6.1.17]
thiS (BN44_10457): Putative protein ThiS [K03154]
cysM (BN44_11502): Putative cysteine synthase B CysM (CSase B) (O-acetylserine sulfhydrylase B) (O-acetylserine (thiol)-lyase B) [K21148; EC 2.5.1.113]
BN44_11500: Conserved protein of unknown function [K21140; EC 3.13.1.6]

This pathway is Sulfur relay system - Mycobacterium canettii CIPT 140060008.
KEGG pathway mcq04122
Class: Genetic Information Processing > Folding, sorting and degradation
